One subsystem of AGORA2 Acinetobacter baumannii AB TG2026, a genome-scale metabolic model of Acinetobacter baumannii AB TG2026, version 2.01: 19 reactions and 24 genes.

- Flavin adenine dinucleotide reduced + Ubiquinone-8 ⇌ Flavin adenine dinucleotide oxidized + Ubiquinol-8 in the cytosol. succinate dehyrdogenase (EC 1.3.99.1), encoded by ((B774_RS0109550 or B774_RS0100845) and B774_RS0100840) or B774_RS0100855 or B774_RS0100850.
- 3-Carboxy-1-hydroxypropyl-ThPP + lipoamide ⇌ S-Succinyldihydrolipoamide + Thiamine diphosphate in the cytosol. 3-Carboxy-1-hydroxypropyl-ThPP:lipoamide (EC 1.2.4.2), encoded by 1221277.3.144_13.peg or 1221277.3.145_12.peg or 1221277.3.146_11.peg.
- 2-Oxoglutarate + proton + Thiamine diphosphate → 3-Carboxy-1-hydroxypropyl-ThPP + Carbon dioxide in the cytosol. 2-oxoglutarate dehydrogenase (EC 1.2.4.2), encoded by 1221277.3.144_13.peg or 1221277.3.145_12.peg or 1221277.3.146_11.peg.
- Citrate ⇌ cis-Aconitate + Water in the cytosol. aconitase (half-reaction A, Citrate hydro-lyase) (EC 4.2.1.3), encoded by B774_RS0114405 or (B774_RS0112915 and B774_RS0114405).
- cis-Aconitate + Water ⇌ Isocitrate in the cytosol. aconitase (half-reaction B, Isocitrate hydro-lyase) (EC 4.2.1.3), encoded by B774_RS0114405 or (B774_RS0112915 and B774_RS0114405).
- Isocitrate + Nicotinamide adenine dinucleotide phosphate → 2-Oxoglutarate + Carbon dioxide + Nicotinamide adenine dinucleotide phosphate - reduced in the cytosol. Isocitrate Dehydrogenase (NADP) (EC 1.1.1.42), encoded by 1221277.3.196_10.peg or 1221277.3.196_10.peg or 1221277.3.3699_7.peg.
- Isocitrate → glyoxylate + Succinate in the cytosol. Isocitrate lyase (EC 4.1.3.1), encoded by 1221277.3.3453_41.peg.
- Flavin adenine dinucleotide oxidized + Succinate → Flavin adenine dinucleotide reduced + Fumarate in the cytosol. succinate dehydrogenase, no gene assigned.
- Fumarate + Ubiquinol-8 → Ubiquinone-8 + Succinate in the cytosol. fumarate reductase (EC 1.3.99.1), no gene assigned.
- Ubiquinone-8 + Succinate → Fumarate + Ubiquinol-8 in the cytosol. succinate dehydrogenase (irreversible) (EC 1.3.5.2), encoded by 1221277.3.150_33.peg or 1221277.3.151_29.peg or 1221277.3.1739_27.peg.
- Fumarate + Water ⇌ L-malate in the cytosol. Fumarase (EC 4.2.1.2), encoded by 1221277.3.2255_34.peg or 1221277.3.3663_36.peg.
- Flavin adenine dinucleotide oxidized + L-malate → Flavin adenine dinucleotide reduced + Oxaloacetate in the cytosol. (S)-Malate:FAD oxidoreductase, irreversible, encoded by B774_RS0121515.
- Acetyl-CoA + Water + Oxaloacetate → Citrate + Coenzyme A + proton in the cytosol. citrate synthase (EC 2.3.3.1, 2.3.3.16, 2.3.3.3), no gene assigned.
- Citrate + Coenzyme A + proton ⇌ Acetyl-CoA + Water + Oxaloacetate in the cytosol. Oxaloacetate synthase, reversible (EC 2.3.3.1, 2.3.3.3, 4.1.3.7), encoded by 1221277.3.152.peg.
- L-malate + Nicotinamide adenine dinucleotide ⇌ proton + Nicotinamide adenine dinucleotide - reduced + Oxaloacetate in the cytosol. Malate Dehydrogenase (EC 1.1.1.299, 1.1.1.37), encoded by 1221277.3.2507_38.peg.
- L-malate + Nicotinamide adenine dinucleotide → Carbon dioxide + Nicotinamide adenine dinucleotide - reduced + Pyruvate in the cytosol. malic enzyme (NAD) (EC 1.1.1.38), encoded by B774_RS0109700.
- Menaquinone 8 + Succinate → Fumarate + Menaquinol 8 in the cytosol. succinate dehydrogenase (irreversible) (menaquinone8), encoded by 1221277.3.150_33.peg or 1221277.3.151_29.peg or 1221277.3.1739_27.peg.
- ATP + Coenzyme A + Succinate ⇌ ADP + hydrogenphosphate + Succinyl-CoA in the cytosol. succinyl-CoA synthetase (ADP-forming) (EC 6.2.1.5), encoded by 1221277.3.142_20.peg or 1221277.3.143_21.peg.
- dihydrolipoamide + Succinyl-CoA → S-Succinyldihydrolipoamide + Coenzyme A in the cytosol. succinyl-CoA:enzyme N6-(dihydrolipoyl)lysine S-succinyltransferase, irreversible, encoded by 1221277.3.144_13.peg or 1221277.3.145_12.peg or 1221277.3.146_11.peg.

Subsystem: Citric acid cycle